One subsystem of Acidithiobacillus_caldus_ac_classic_2_SEED_model (wupeng1998/Acidithiobacillus-Ameehan), a genome-scale metabolic model of Acidithiobacillus caldus: 3 reactions and 2 genes.
The model file names no subsystems; reactions are grouped by the subsystem or pathway that their identifiers have in BiGG, VMH, KEGG or MetaCyc, so a group may be only a fragment of its pathway.

1. 6-Amino-2-oxohexanoate cyclation
   2-Oxo-6-aminocaproate -> H2O + H+ + delta1-Piperideine-2-carboxylate  (cytosol_0)
   Genes: unknown gene

2. N2 D 1 carboxylethyl L lysine NADP plus oxidoreductase L lysine forming, EC 1.5.1.16
   H2O + NADP + Lysopine <-> NADPH + Pyruvate + L-Lysine + H+  (cytosol_0)
   Genes: fig|6666666.949559.peg.513

3. L-Lysine:oxygen 2-oxidoreductase (decarboxylating), EC 1.13.12.2
   O2 + L-Lysine -> H2O + CO2 + 5-Aminopentanamide  (cytosol_0)
   Genes: fig|6666666.949559.peg.600

Genes: fig|6666666.949559.peg.600, fig|6666666.949559.peg.513

Subsystem: Lysine degradation